FNEB6-bin-1_model_KBase_model (celawson87/reverseEcology): genome-scale metabolic model of an organism or community that the file does not name
File FNEB6-bin-1.xml in the GitHub repository celawson87/reverseEcology.

The model has 884 reactions, 1083 metabolites and 525 genes. Metabolites by compartment: cytosol_0 979, extracellular_0 104.
The model file names no subsystems; reactions are grouped by the subsystem or pathway that their identifiers have in BiGG, VMH, KEGG or MetaCyc, so a group may be only a fragment of its pathway.

Subsystems (reactions, genes):
- Reactions with no subsystem: 242, 214
- Transport: 60, 73
- Exchange and demand reactions: 53, 0
- Purine metabolism: 41, 31
- Pyrimidine metabolism: 30, 31
- Fatty acid biosynthesis: 26, 9
- Arginine and proline metabolism: 24, 20
- Glycine, serine and threonine metabolism: 20, 25
- Glycolysis / Gluconeogenesis: 17, 22
- Histidine metabolism: 17, 22
- Phenylalanine, tyrosine and tryptophan biosynthesis: 16, 15
- Alanine, aspartate and glutamate metabolism: 14, 16
- Amino sugar and nucleotide sugar metabolism: 13, 15
- Pentose phosphate pathway: 12, 11
- Pantothenate and CoA biosynthesis: 11, 9
- Terpenoid backbone biosynthesis: 11, 8
- Folate biosynthesis: 10, 6
- Cysteine and methionine metabolism: 10, 12
- Citrate cycle (TCA cycle): 10, 9
- Nicotinate and nicotinamide metabolism: 10, 10
- Valine, leucine and isoleucine biosynthesis: 10, 6
- Vitamin B6 metabolism: 9, 7
- Galactose metabolism: 9, 7
- One carbon pool by folate: 8, 5
- Peptidoglycan biosynthesis: 7, 5
- Tryptophan metabolism: 7, 4
- Valine, leucine and isoleucine degradation: 7, 3
- Naphthalene degradation: 7, 3
- Starch and sucrose metabolism: 6, 8
- Propanoate metabolism: 6, 3
- Pentose and glucuronate interconversions: 6, 7
- Glycerophospholipid metabolism: 6, 4
- Anthocyanin biosynthesis: 6, 3
- Ubiquinone and other terpenoid-quinone biosynthesis: 6, 8
- Carotenoid biosynthesis: 5, 2
- beta-Alanine metabolism: 5, 8
- Tyrosine metabolism: 5, 5
- Lysine biosynthesis: 5, 4
- Primary bile acid biosynthesis: 4, 1
- Inositol phosphate metabolism: 4, 4
- Fructose and mannose metabolism: 4, 5
- D-Glutamine and D-glutamate metabolism: 4, 5
- Porphyrin and chlorophyll metabolism: 4, 4
- Pyruvate metabolism: 4, 4
- Glyoxylate and dicarboxylate metabolism: 4, 4
- Sphingolipid metabolism: 3, 2
- Methane metabolism: 3, 4
- Atrazine degradation: 3, 2
- Geraniol degradation: 3, 1
- Drug metabolism - cytochrome P450: 3, 2
- Phenylalanine metabolism: 3, 4
- Glycerolipid metabolism: 3, 7
- Flavone and flavonol biosynthesis: 2, 2
- Limonene and pinene degradation: 2, 1
- Riboflavin metabolism: 2, 1
- Carbon fixation in photosynthetic organisms: 2, 3
- Streptomycin biosynthesis: 2, 4
- Ether lipid metabolism: 2, 1
- Polycyclic aromatic hydrocarbon degradation: 2, 1
- Lysine degradation: 2, 1
- Chloroalkane and chloroalkene degradation: 2, 2
- Butanoate metabolism: 2, 2
- sophoraflavanone G biosynthesis: 2, 2
- Glutathione metabolism: 2, 6
- aerobic respiration I (cytochrome c): 2, 3
- Thiamine metabolism: 2, 2
- Zeatin biosynthesis: 2, 1
- long-chain fatty acid activation: 2, 1
- Drug metabolism - other enzymes: 2, 2
- Biosynthesis of siderophore group nonribosomal peptides: 1, 1
- superpathway of purines degradation in plants: 1, 1
- (aminomethyl)phosphonate degradation: 1, 1
- citrate lyase activation: 1, 2
- Clavulanic acid biosynthesis: 1, 1
- Ascorbate and aldarate metabolism: 1, 1
- Indole alkaloid biosynthesis: 1, 1
- Selenocompound metabolism: 1, 1
- Taurine and hypotaurine metabolism: 1, 1
- superpathway of chorismate metabolism: 1, 1
- Phenylpropanoid biosynthesis: 1, 1
- Nitrogen metabolism: 1, 1
- Fatty Acid Degradation: 1, 2
- heterolactic fermentation: 1, 1
- ATP biosynthesis: 1, 5
- Steroid biosynthesis: 1, 1
- D-Alanine metabolism: 1, 1
- Caprolactam degradation: 1, 1
- Lipopolysaccharide biosynthesis: 1, 1
- lactose degradation II: 1, 1
- Cyanoamino acid metabolism: 1, 1
- ophiobolin F biosynthesis: 1, 1
- enterobacterial common antigen biosynthesis: 1, 1
- Metabolism of xenobiotics by cytochrome P450: 1, 2
- Retinol metabolism: 1, 2
- L-lysine biosynthesis V: 1, 1
- Sesquiterpenoid and triterpenoid biosynthesis: 1, 1
- Carbon fixation pathways in prokaryotes: 1, 2
- superpathway of cytosolic glycolysis (plants), pyruvate dehydrogenase and TCA cycle: 1, 1
- superpathway of histidine, purine, and pyrimidine biosynthesis: 1, 2
- sedoheptulose bisphosphate bypass: 1, 1
- Glycosphingolipid biosynthesis - ganglio series: 1, 1
- pentose phosphate pathway (oxidative branch) I: 1, 1
- 2'-deoxymugineic acid phytosiderophore biosynthesis: 1, 2

Biomass reaction GramPositiveBiomass auto biomass: 0.00793966 5-Methyltetrahydrofolate + 0.00858713 Dianteisoheptadecanoylphosphatidylethanolamine + 0.00793966 ACP + 0.00793966 Heme + 0.00793966 GSH + 0.307716 L-Valine + 0.00793966 2-Demethylmenaquinone 8 + 0.00793966 Siroheme + 0.00180606 Isoheptadecanoyllipoteichoic acid (n=24), linked, N-acetyl-D-glucosamine + 0.00793966 K+ + 0.00180606 Anteisoheptadecanoyllipoteichoic acid (n=24), linked, N-acetyl-D-glucosamine + 0.00180606 Stearoyllipoteichoic acid (n=24), linked, N-acetyl-D-glucosamine + 0.00793966 Zn2+ + 0.00793966 NADP + 0.00793966 Fe2+ + 0.0134367 dGTP + 0.00793966 S-Adenosyl-L-methionine + 0.00793966 Ca2+ + 0.00180606 Anteisoheptadecanoyllipoteichoic acid (n=24), linked, glucose substituted + 0.00793966 Ubiquinone-8 + 0.00180606 Isoheptadecanoyllipoteichoic acid (n=24), linked, glucose substituted + 0.00793966 NAD + Protein biosynthesis + 0.00180606 Stearoyllipoteichoic acid (n=24), linked, D-alanine substituted + 0.00180606 tcam + 0.193398 L-Arginine + 0.00793966 CoA + 0.00858713 Diisoheptadecanoylphosphatidylethanolamine + 0.00793966 Co2+ + 0.267561 L-Alanine + 0.00180606 Stearoyllipoteichoic acid (n=24), linked, glucose substituted + 0.0819482 L-Histidine + 0.00793966 Tetrahydrofolate + 0.261005 L-Glutamine + 0.0261242 CTP + 0.00180606 Anteisoheptadecanoyllipoteichoic acid (n=24), linked, D-alanine substituted + 0.00793966 Calomide + 0.00793966 Mn2+ + 0.00180606 Anteisoheptadecanoyllipoteichoic acid (n=24), linked, unsubstituted + 0.00793966 Mg + 0.00858713 Dianteisoheptadecanoylphosphatidylglycerol + DNA replication + 0.00793966 Putrescine + 0.113498 L-Methionine + 0.161028 L-Proline + 0.00858713 phosphatidylethanolamine dioctadecanoyl + 0.00858713 Phosphatidylglycerol dioctadecanoyl + 0.11104 L-Tyrosine + 0.0134367 dCTP + 0.0134367 TTP + 0.00858713 Diisoheptadecanoylphosphatidylglycerol + 0.00180606 Isoheptadecanoyllipoteichoic acid (n=24), linked, unsubstituted + 0.34746 L-Leucine + 0.00180606 glycerol teichoic acid (n=45), linked, unsubstituted + 0.0282247 UTP + 0.0544956 L-Tryptophan + 0.00180606 glycerol teichoic acid (n=45), linked, D-ala substituted + 0.216753 L-Serine + 0.00180606 Bactoprenyl diphosphate + 41.257 H+ + 0.00180606 Stearoyllipoteichoic acid (n=24), linked, unsubstituted + RNA transcription + 0.00858713 Isoheptadecanoylcardiolipin (B. subtilis) + 0.00793966 fe3 + 0.00858713 Anteisoheptadecanoylcardiolipin (B. subtilis) + 0.00793966 Sulfate + 0.0134367 dATP + 0.00180606 Isoheptadecanoyllipoteichoic acid (n=24), linked, D-alanine substituted + 0.00180606 glycerol teichoic acid (n=45), linked, glucose substituted + 0.148326 L-Asparagine + 41.2914 ATP + 0.00793966 Spermidine + 0.056954 L-Cysteine + 0.00793966 10-Formyltetrahydrofolate + 0.0424026 GTP + 0.00793966 Pyridoxal phosphate + 0.00793966 TPP + 0.00793966 Cu2+ + 0.176189 L-Phenylalanine + 0.00793966 FAD + 0.148326 L-Aspartate + 0.323695 L-Lysine + 0.00858713 Stearoylcardiolipin (B. subtilis) + 0.00793966 Cl- + 0.186842 L-Threonine + 0.00180606 Peptidoglycan polymer (n subunits) + 0.00793966 Riboflavin + 0.270429 L-Isoleucine + 0.261005 L-Glutamate + 0.00793966 Menaquinone 8 + 0.409331 Glycine => 0.00722423 Peptidoglycan polymer (n-1 subunits) + 0.00793966 apo-ACP + 0.00793966 Dimethylbenzimidazole + 0.184893 PPi + 0.00793966 Cobinamide + 41.257 ADP + Biomass + 41.2491 Phosphate + 45.354 H2O